One subsystem of Path2Models BMID000000141240, a genome-scale metabolic model of Moorella thermoacetica (strain ATCC 39073): 5 reactions and 13 genes.
The model assigns no subsystems; reactions are grouped by the KEGG pathway of their KEGG reaction, so a group may be only a fragment of its pathway. Arrows are two-way because the pipeline did not curate directions.

- acetate + L-cysteine zwitterion <-> O-acetyl-L-serine zwitterion + hydrogen sulfide in the intracellular. O3-acetyl-L-serine:hydrogen-sulfide 2-amino-2-carboxyethyltransferase (EC 2.5.1.47, 2.5.1.49, 2.5.1.65, 4.2.99.8), encoded by Moth_1706 or Moth_1971 or MetaCyc_GH0A_1766_MONOMER or MetaCyc_GH0A_2046_MONOMER or MetaCyc_GH0A_2065_MONOMER. KEGG R00897.
- CoA + O-acetyl-L-serine zwitterion <-> acetyl-CoA(4-) + L-serine in the intracellular. acetyl-CoA:L-serine O-acetyltransferase (EC 2.3.1.30), encoded by Moth_2485 or MetaCyc_GH0A_2574_MONOMER. KEGG R00586.
- 3 H2O + hydrogen sulfide + an oxidized electron acceptor <-> 6 H(+) + AH2 + HSO(3)(-) in the intracellular. hydrogen-sulfide:acceptor oxidoreductase (EC 1.8.99.1), encoded by MetaCyc_GH0A_1215_MONOMER or MetaCyc_GH0A_1657_MONOMER. KEGG R00861.
- (O(3)S.S.SO(3))(2-) + H2O + 2 H2O + an oxidized electron acceptor <-> AH2 + 3 HSO(3)(-) in the intracellular. Trithionate: (acceptor) oxidoreductase (EC 1.8.99.3), encoded by MetaCyc_GH0A_1657_MONOMER or MetaCyc_GH0A_1658_MONOMER or MetaCyc_GH0A_1659_MONOMER or MetaCyc_GH0A_1687_MONOMER or MetaCyc_GH0A_1688_MONOMER. KEGG R00295.
- H(+) + ATP + sulfate <-> diphosphate(3-) + adenosine 5'-phosphosulfate in the intracellular. ATP:sulfate adenylyltransferase (EC 2.7.7.4), no gene assigned. KEGG R00529.

Subsystem: Sulfur metabolism